One subsystem of KBase model GCF_000400955.1, a genome-scale metabolic model of Spiroplasma syrphidicola EA-1: 5 reactions and 5 genes.
The model file names no subsystems; reactions are grouped by the subsystem or pathway that their identifiers have in BiGG, VMH, KEGG or MetaCyc, so a group may be only a fragment of its pathway.

1. 2-deoxy-D-ribose-5-phosphate acetaldehyde-lyase (D-glyceraldehyde-3-phosphate-forming), EC 4.1.2.4
   deoxyribose-5-phosphate <-> Acetaldehyde + Glyceraldehyde3-phosphate  (cytosol)
   Genes: SSYRP_RS03780
   KEGG R01066

2. Sedoheptulose-7-phosphate:D-glyceraldehyde-3-phosphate glycolaldehyde transferase, EC 2.2.1.1
   Glyceraldehyde3-phosphate + Sedoheptulose7-phosphate <-> ribose-5-phosphate + D-Xylulose5-phosphate  (cytosol)
   Genes: SSYRP_RS02840
   KEGG R01641

3. D-ribose-5-phosphate aldose-ketose-isomerase, EC 5.3.1.6
   ribose-5-phosphate <-> D-Ribulose5-phosphate  (cytosol)
   Genes: SSYRP_RS00685
   KEGG R01056

4. D-Ribulose-5-phosphate 3-epimerase, EC 5.1.3.1
   D-Ribulose5-phosphate <-> D-Xylulose5-phosphate  (cytosol)
   Genes: SSYRP_RS04090
   KEGG R01529

5. ATP:D-ribose-5-phosphate diphosphotransferase, EC 2.7.6.1
   ATP + ribose-5-phosphate <-> AMP + H+ + PRPP  (cytosol)
   Genes: SSYRP_RS00695
   KEGG R01049

Genes: SSYRP_RS00685, SSYRP_RS04090, SSYRP_RS03780, SSYRP_RS00695, SSYRP_RS02840

Subsystem: Pentose phosphate pathway